A KEGG organism pathway
Organism: Leptospira cinconiae (Prokaryotes > Bacteria > Spirochaetota > Leptospira)
The steps and any description are KEGG's general ones. This genome's genes are matched to them by orthology.
Only part of this genome's gene assignments is listed here.

[Reactions]
* 1-Hydroxymethylnaphthalene => 1-Naphthaldehyde. 1-Hydroxymethylnaphthalene + NAD+ <=> 1-Naphthaldehyde + NADH + H+ (R06917, EC 1.1.1.1). Catalysed by alcohol dehydrogenase, propanol-preferring: AB3N61_03785.
* (2-Naphthyl)methanol => 2-Naphthaldehyde. (2-Naphthyl)methanol + NAD+ <=> 2-Naphthaldehyde + NADH + H+ (R06927, EC 1.1.1.1). Catalysed by alcohol dehydrogenase, propanol-preferring: AB3N61_03785.

Name of this pathway: Degradation of aromatic compounds - Leptospira cinconiae
KEGG pathway lcin01220
Class: Pathway map
